Pathway: Metabolic pathways - Alligator sinensis (Chinese alligator) (part 4 of 14)
KEGG pathway asn01100
Organism: Alligator sinensis (Chinese alligator) (Eukaryotes > Animals > Reptiles > Crocodylia)
Derived from the reference map by orthology, which does not show that the pathway is active here.

## Pyrimidine deoxyribonucleotide biosynthesis, UDP => dTTP (module M00938, complete in this genome)
4) dUMP <=> dTMP. dUMP + 5,10-Methylenetetrahydrofolate <=> Dihydrofolate + dTMP (R02101, EC 2.1.1.45). Catalysed by thymidylate synthase: TYMS (102379364).
5) dTMP <=> dTDP. ATP + dTMP <=> ADP + dTDP (R02094, EC 2.7.4.9). Catalysed by dTMP kinase: DTYMK (102369858).
6) dTDP <=> dTTP. ATP + dTDP <=> ADP + dTTP (R02093, EC 2.7.4.6). Catalysed by nucleoside-diphosphate kinase: NME6, 102374217, 102374469, NME3, NME7, 102388800; adenylate/nucleoside-diphosphate kinase: AK9.

## C19-Steroid hormone biosynthesis, pregnenolone => testosterone => dihydrotestosterone (module M00976, complete in this genome)
1) Pregnenolone <=> 17alpha-Hydroxypregnenolone. Reaction R03783 (102372221), as in step 1 of module M00977.
2) 17alpha-Hydroxypregnenolone <=> Dehydroepiandrosterone. Reaction R08517 (102372221), as in step 2 of module M00110.
3) Dehydroepiandrosterone <=> Androstenedione. Reaction R01837 (HSD3B1), as in step 3 of module M00110.
4) Androstenedione <=> Testosterone. Testosterone + NAD+ <=> Androstenedione + NADH + H+ (R01836, EC 1.1.1.239). Catalysed by 17beta-estradiol 17-dehydrogenase / 3alpha(17beta)-hydroxysteroid dehydrogenase (NAD+): HSD17B2 (102375872); 17beta-estradiol 17-dehydrogenase / all-trans-retinol dehydrogenase (NAD+) / 3alpha(17beta)-hydroxysteroid dehydrogenase (NAD+): 102370921, 102371169. Alternatively: Testosterone + NADP+ <=> Androstenedione + NADPH + H+ (R01838, EC 1.1.1.64). Catalysed by testosterone 17beta-dehydrogenase (NADP+): HSD17B3.
5) Testosterone <=> Dihydrotestosterone. Dihydrotestosterone + NADP+ <=> Testosterone + NADPH + H+ (R02497, EC 1.3.1.22). Catalysed by 3-oxo-5-alpha-steroid 4-dehydrogenase 1: SRD5A1; 3-oxo-5-alpha-steroid 4-dehydrogenase 2: SRD5A2 (102380562); 3-oxo-5-alpha-steroid 4-dehydrogenase 3 / polyprenol reductase: 102379264, 102384757.

## C21-Steroid hormone biosynthesis, progesterone => cortisol/cortisone (module M00109, complete in this genome)
1) Progesterone <=> 17alpha-Hydroxyprogesterone. Progesterone + [Reduced NADPH---hemoprotein reductase] + Oxygen <=> 17alpha-Hydroxyprogesterone + [Oxidized NADPH---hemoprotein reductase] + H2O (R02211, EC 1.14.14.19). Catalysed by steroid 17alpha-monooxygenase / 17alpha-hydroxyprogesterone deacetylase: 102372221.
2) 17alpha-Hydroxyprogesterone <=> 11-Deoxycortisol. 17alpha-Hydroxyprogesterone + [Reduced NADPH---hemoprotein reductase] + Oxygen <=> 11-Deoxycortisol + [Oxidized NADPH---hemoprotein reductase] + H2O (R03326, EC 1.14.14.16). Catalysed by steroid 21-monooxygenase: 112548178.
3) 11-Deoxycortisol <=> Cortisol. 11-Deoxycortisol + 2 Reduced ferredoxin + Oxygen + 2 H+ <=> Cortisol + 2 Oxidized ferredoxin + H2O (R02843, EC 1.14.15.4). Catalysed by steroid 11beta-monooxygenase: 102375758.
4) Cortisol <=> Cortisone. Cortisol + NAD+ <=> Cortisone + NADH + H+ (R02834, EC 1.1.1.-). Catalysed by corticosteroid 11-beta-dehydrogenase isozyme 2: HSD11B2 (102377421). Alternatively: Cortisol + NADP+ <=> Cortisone + NADPH + H+ (R02836, EC 1.1.1.146). Catalysed by corticosteroid 11-beta-dehydrogenase isozyme 1: 102370220, 102370459, 102376675, 102378118, 102382863, HSD11B1 (102383966), HSD11B1L (102388164).

## Urea cycle (module M00029, complete in this genome)
1) Ammonia <=> Carbamoyl phosphate. 2 ATP + Ammonia + CO2 + H2O <=> 2 ADP + Orthophosphate + Carbamoyl phosphate (R00149, EC 6.3.4.16). Catalysed by carbamoyl-phosphate synthase (ammonia): CPS1 (102386005).
2) Carbamoyl phosphate + L-Ornithine <=> L-Citrulline. Carbamoyl phosphate + L-Ornithine <=> Orthophosphate + L-Citrulline (R01398, EC 2.1.3.3). Catalysed by ornithine carbamoyltransferase: OTC (102372516).
3) L-Citrulline + L-Aspartate <=> N-(L-Arginino)succinate. ATP + L-Citrulline + L-Aspartate <=> AMP + Diphosphate + N-(L-Arginino)succinate (R01954, EC 6.3.4.5). Catalysed by argininosuccinate synthase: ASS1 (102387349).
4) N-(L-Arginino)succinate <=> L-Arginine + Fumarate. N-(L-Arginino)succinate <=> Fumarate + L-Arginine (R01086, EC 4.3.2.1). Catalysed by argininosuccinate lyase: ASL (102373507).
5) L-Arginine <=> L-Ornithine + Urea. L-Arginine + H2O <=> L-Ornithine + Urea (R00551, EC 3.5.3.1). Catalysed by arginase: ARG2 (102376193), ARG1 (102378972).

## Guanine ribonucleotide biosynthesis, IMP => GDP,GTP (module M00050, complete in this genome)
1) IMP <=> Xanthosine 5'-phosphate. IMP + NAD+ + H2O <=> Xanthosine 5'-phosphate + NADH + H+ (R01130, EC 1.1.1.205). Catalysed by IMP dehydrogenase: IMPDH1 (102370340), IMPDH2 (102388646).
2) Xanthosine 5'-phosphate <=> GMP. ATP + Xanthosine 5'-phosphate + Ammonia <=> AMP + Diphosphate + GMP (R01230, EC 6.3.5.2). Catalysed by GMP synthase (glutamine-hydrolysing): GMPS (102387401). Alternatively: ATP + Xanthosine 5'-phosphate + L-Glutamine + H2O <=> AMP + Diphosphate + GMP + L-Glutamate (R01231, EC 6.3.5.2). Catalysed by GMP synthase (glutamine-hydrolysing): GMPS.
3) GMP <=> GDP. ATP + GMP <=> ADP + GDP (R00332, EC 2.7.4.8). Catalysed by guanylate kinase: GUK1 (102367793).
4) GDP <=> GTP. ATP + GDP <=> ADP + GTP (R00330, EC 2.7.4.6). Catalysed by nucleoside-diphosphate kinase: NME6, 102374217, 102374469, NME3, NME7, 102388800; adenylate/nucleoside-diphosphate kinase: AK9.

## Pyrimidine ribonucleotide biosynthesis, UMP => UDP/UTP,CDP/CTP (module M00052, complete in this genome)
1) UMP <=> UDP. ATP + UMP <=> ADP + UDP (R00158, EC 2.7.4.14). Catalysed by UMP-CMP kinase: CMPK1 (102369091); UMP-CMP kinase 2, mitochondrial: CMPK2 (102374461).
2) UDP <=> UTP. ATP + UDP <=> ADP + UTP (R00156, EC 2.7.4.6). Catalysed by nucleoside-diphosphate kinase: NME6, 102374217, 102374469, NME3, NME7, 102388800; adenylate/nucleoside-diphosphate kinase: AK9.
3) UTP <=> CTP. ATP + UTP + Ammonia <=> ADP + Orthophosphate + CTP (R00571, EC 6.3.4.2). Catalysed by CTP synthase: CTPS1 (102368563), CTPS2 (102370951). Alternatively: ATP + UTP + L-Glutamine + H2O <=> ADP + Orthophosphate + CTP + L-Glutamate (R00573, EC 6.3.4.2). Catalysed by CTP synthase: CTPS1, CTPS2.
4) CTP <=> CDP. ATP + CDP <=> ADP + CTP (R00570, EC 2.7.4.6). Catalysed by nucleoside-diphosphate kinase: NME6, 102374217, 102374469, NME3, NME7, 102388800; adenylate/nucleoside-diphosphate kinase: AK9.

## C1-unit interconversion, eukaryotes (module M00141, complete in this genome)
1) Tetrahydrofolate <=> 5,10-Methylenetetrahydrofolate. 5,10-Methylenetetrahydrofolate + Glycine + H2O <=> Tetrahydrofolate + L-Serine (R00945, EC 2.1.2.1). Catalysed by glycine hydroxymethyltransferase: SHMT2 (102370589), SHMT1 (102387012).
2) 5,10-Methylenetetrahydrofolate <=> 5,10-Methenyltetrahydrofolate. 5,10-Methylenetetrahydrofolate + NADP+ <=> 5,10-Methenyltetrahydrofolate + NADPH (R01220, EC 1.5.1.5). Catalysed by methylenetetrahydrofolate dehydrogenase (NADP+) / methenyltetrahydrofolate cyclohydrolase / formyltetrahydrofolate synthetase: MTHFD1 (102377792). Alternatively: 5,10-Methylenetetrahydrofolate + NAD+ <=> 5,10-Methenyltetrahydrofolate + NADH (R01218, EC 1.5.1.15). Catalysed by methylenetetrahydrofolate dehydrogenase(NAD+) / 5,10-methenyltetrahydrofolate cyclohydrolase: MTHFD2L (102380151), MTHFD2 (102387286).
3) 5,10-Methenyltetrahydrofolate <=> 10-Formyltetrahydrofolate. 5,10-Methenyltetrahydrofolate + H2O <=> 10-Formyltetrahydrofolate + H+ (R01655, EC 3.5.4.9). Catalysed by methylenetetrahydrofolate dehydrogenase (NADP+) / methenyltetrahydrofolate cyclohydrolase / formyltetrahydrofolate synthetase: MTHFD1; methylenetetrahydrofolate dehydrogenase(NAD+) / 5,10-methenyltetrahydrofolate cyclohydrolase: MTHFD2L, MTHFD2.
4) 10-Formyltetrahydrofolate <=> Tetrahydrofolate. Tetrahydrofolate + Formate + ATP <=> ADP + Orthophosphate + 10-Formyltetrahydrofolate (R00943, EC 6.3.4.3). Catalysed by methylenetetrahydrofolate dehydrogenase (NADP+) / methenyltetrahydrofolate cyclohydrolase / formyltetrahydrofolate synthetase: MTHFD1; monofunctional C1-tetrahydrofolate synthase, mitochondrial: 102382003.

## Catecholamine biosynthesis, tyrosine => dopamine => noradrenaline => adrenaline (module M00042, complete in this genome)
1) L-Tyrosine <=> 3,4-Dihydroxy-L-phenylalanine. L-Tyrosine + Oxygen <=> 3,4-Dihydroxy-L-phenylalanine + H2O (R00731, EC 1.14.18.1). Catalysed by tyrosinase: TYR (102385049). Alternatively: Tetrahydrobiopterin + L-Tyrosine + Oxygen <=> 3,4-Dihydroxy-L-phenylalanine + Dihydrobiopterin + H2O (R01815, EC 1.14.16.2). Catalysed by tyrosine 3-monooxygenase: TH (102378400), 102381461.
2) 3,4-Dihydroxy-L-phenylalanine <=> Dopamine. 3,4-Dihydroxy-L-phenylalanine <=> Dopamine + CO2 (R02080, EC 4.1.1.28). Catalysed by aromatic-L-amino-acid/L-tryptophan decarboxylase: DDC (102375703).
3) Dopamine <=> L-Noradrenaline. Dopamine + 2 Ascorbate + Oxygen <=> L-Noradrenaline + 2 Monodehydroascorbate + H2O (R02535, EC 1.14.17.1). Catalysed by dopamine beta-monooxygenase: DBH (102377750).
4) L-Noradrenaline <=> L-Adrenaline. S-Adenosyl-L-methionine + L-Noradrenaline <=> S-Adenosyl-L-homocysteine + L-Adrenaline (R02533, EC 2.1.1.28). Catalysed by phenylethanolamine N-methyltransferase: PNMT (102370069).

## Coenzyme A biosynthesis, pantothenate => CoA (module M00120, complete in this genome)
1) Pantothenate <=> D-4'-Phosphopantothenate. ATP + Pantothenate <=> ADP + D-4'-Phosphopantothenate (R03018, EC 2.7.1.33). Catalysed by type II pantothenate kinase: 102375189, PANK2 (102383150), PANK3 (102386228).
2) D-4'-Phosphopantothenate <=> (R)-4'-Phosphopantothenoyl-L-cysteine. ATP + D-4'-Phosphopantothenate + L-Cysteine <=> AMP + Diphosphate + (R)-4'-Phosphopantothenoyl-L-cysteine (R04230, EC 6.3.2.51). Catalysed by phosphopantothenate---cysteine ligase (ATP): PPCS (102384769).
3) (R)-4'-Phosphopantothenoyl-L-cysteine <=> Pantetheine 4'-phosphate. (R)-4'-Phosphopantothenoyl-L-cysteine <=> Pantetheine 4'-phosphate + CO2 (R03269, EC 4.1.1.36). Catalysed by phosphopantothenoylcysteine decarboxylase: PPCDC (102375800).
4) Pantetheine 4'-phosphate <=> Dephospho-CoA. ATP + Pantetheine 4'-phosphate <=> Diphosphate + Dephospho-CoA (R03035, EC 2.7.7.3). Catalysed by phosphopantetheine adenylyltransferase / dephospho-CoA kinase: COASY (102382044).
5) Dephospho-CoA <=> CoA. ATP + Dephospho-CoA <=> ADP + CoA (R00130, EC 2.7.1.24). Catalysed by phosphopantetheine adenylyltransferase / dephospho-CoA kinase: COASY.

## Sphingosine biosynthesis (module M00099, complete in this genome)
1) Palmitoyl-CoA <=> 3-Dehydrosphinganine. Palmitoyl-CoA + L-Serine <=> 3-Dehydrosphinganine + CoA + CO2 (R01281, EC 2.3.1.50). Catalysed by serine palmitoyltransferase: 102370752, SPTLC2 (102372764), SPTLC1 (102387546).
2) 3-Dehydrosphinganine <=> Sphinganine. Sphinganine + NADP+ <=> 3-Dehydrosphinganine + NADPH + H+ (R02978, EC 1.1.1.102). Catalysed by 3-dehydrosphinganine reductase: KDSR (102370276).
3) Sphinganine <=> Dihydroceramide. Acyl-CoA + Sphinganine <=> CoA + Dihydroceramide (R06517, EC 2.3.1.291, 2.3.1.297, 2.3.1.298, 2.3.1.299). Catalysed by sphingoid base N-stearoyltransferase: CERS1 (102384359); sphingoid base N-palmitoyltransferase: CERS6 (102380256), CERS5 (102383725); very-long-chain ceramide synthase: 102368101, CERS2 (102383180); very-long-chain ceramide synthase / ultra-long-chain ceramide synthase: CERS3 (102388749).
4) Dihydroceramide <=> N-Acylsphingosine. Dihydroceramide + 2 Ferrocytochrome b5 + Oxygen + 2 H+ <=> N-Acylsphingosine + 2 Ferricytochrome b5 + 2 H2O (R06519, EC 1.14.19.17). Catalysed by sphingolipid 4-desaturase/C4-monooxygenase: 102372084, DEGS2 (102373680), DEGS1 (102374259).
5) N-Acylsphingosine <=> Sphingosine. N-Acylsphingosine + H2O <=> Fatty acid + Sphingosine (R01494, EC 3.5.1.23). Catalysed by alkaline ceramidase: ACER1 (102378268), ACER2 (102382436); acid ceramidase: ASAH1 (102383990); neutral ceramidase: ASAH2 (102387682).

## N-glycan precursor trimming (module M00073, complete in this genome)
1) (Glc)3 (GlcNAc)2 (Man)9 (Asn)1 <=> (Glc)2 (GlcNAc)2 (Man)9 (Asn)1. H2O + G00009 <=> beta-D-Glucose + G00171 (R05979, EC 3.2.1.106). Catalysed by mannosyl-oligosaccharide glucosidase: MOGS (112548011).
2) (Glc)2 (GlcNAc)2 (Man)9 (Asn)1 <=> (Glc)1 (GlcNAc)2 (Man)9 (Asn)1. H2O + G00171 <=> D-Glucose + G00010 (R05980, EC 3.2.1.207). Catalysed by mannosyl-oligosaccharide alpha-1,3-glucosidase: GANAB (102375566).
3) (Glc)1 (GlcNAc)2 (Man)9 (Asn)1 <=> (GlcNAc)2 (Man)9 (Asn)1. H2O + G00010 <=> D-Glucose + G00011 (R05981, EC 3.2.1.207). Catalysed by mannosyl-oligosaccharide alpha-1,3-glucosidase: GANAB.
4) (GlcNAc)2 (Man)9 (Asn)1 <=> (GlcNAc)2 (Man)8 (Asn)1. H2O + G00011 <=> D-Mannose + G10694 (R06722, EC 3.2.1.209). Catalysed by endoplasmic reticulum Man9GlcNAc2 1,2-alpha-mannosidase: MAN1B1 (102387590).
5) (GlcNAc)2 (Man)8 (Asn)1 <=> (GlcNAc)2 (Man)5 (Asn)1. G10694 + 3 H2O <=> G00012 + 3 D-Mannose (R12479, EC 3.2.1.113). Catalysed by mannosyl-oligosaccharide alpha-1,2-mannosidase: MAN1A1 (102369572), MAN1C1 (102378356), MAN1A2 (102388362).

## Keratan sulfate degradation (module M00079, complete in this genome)
1) Keratan sulfate <=> (Gal)2 (GlcNAc)2 (S)3. Reaction R07805. No gene is listed for this step.
2) (Gal)2 (GlcNAc)2 (S)3 <=> (Gal)2 (GlcNAc)2 (S)2. G01945 + H2O <=> G01977 + Sulfate (R07806, EC 3.1.6.4). Catalysed by N-acetylgalactosamine-6-sulfatase: GALNS (102384115).
3) (Gal)2 (GlcNAc)2 (S)2 <=> (Gal)1 (GlcNAc)2 (S)2. G01977 + H2O <=> G13073 + D-Galactose (R07807, EC 3.2.1.23). Catalysed by beta-galactosidase: GLB1 (102386509).
4) (Gal)1 (GlcNAc)2 (S)2 <=> (Gal)1 (GlcNAc)2 (S)1. G13073 + H2O <=> G13074 + Sulfate (R07808, EC 3.1.6.14). Catalysed by N-acetylglucosamine-6-sulfatase: GNS.
5) (Gal)1 (GlcNAc)2 (S)1 <=> (Gal)1 (GlcNAc)1 (S)1. G13074 + H2O <=> G01391 + N-Acetyl-D-glucosamine (R07809, EC 3.2.1.52). Catalysed by hexosaminidase: HEXA (102375989), HEXB (102386790).
  Alternative to steps 4-5: (Gal)1 (GlcNAc)2 (S)2 <=> (Gal)1 (GlcNAc)1 (S)1. G13073 + H2O <=> G01391 + N-Acetyl-D-glucosamine 6-sulfate (R07810, EC 3.2.1.52). Catalysed by hexosaminidase: HEXA, HEXB.

## Molybdenum cofactor biosynthesis, GTP => molybdenum cofactor (module M00880, complete in this genome)
1) GTP <=> (8S)-3',8-Cyclo-7,8-dihydroguanosine 5'-triphosphate. GTP + S-Adenosyl-L-methionine + Reduced acceptor <=> (8S)-3',8-Cyclo-7,8-dihydroguanosine 5'-triphosphate + 5'-Deoxyadenosine + L-Methionine + Acceptor (R09394, EC 4.1.99.22). Catalysed by GTP 3',8-cyclase / cyclic pyranopterin monophosphate synthase: MOCS1 (102379459).
2) (8S)-3',8-Cyclo-7,8-dihydroguanosine 5'-triphosphate <=> Precursor Z. (8S)-3',8-Cyclo-7,8-dihydroguanosine 5'-triphosphate + H2O <=> Precursor Z + Diphosphate (R11372, EC 4.6.1.17). Catalysed by GTP 3',8-cyclase / cyclic pyranopterin monophosphate synthase: MOCS1.
3) Precursor Z <=> Molybdopterin. Precursor Z + 2 Thiocarboxy-[sulfur-carrier protein] <=> Molybdopterin + 2 Sulfur-carrier protein (R09395, EC 2.8.1.12). Catalysed by molybdopterin synthase catalytic subunit: 102379010.
4) Molybdopterin <=> Adenylated molybdopterin. ATP + Molybdopterin <=> Diphosphate + Adenylated molybdopterin (R09726, EC 2.7.7.75). Catalysed by gephyrin: GPHN (102374885).
5) Adenylated molybdopterin <=> Molybdoenzyme molybdenum cofactor. Adenylated molybdopterin + Molybdate <=> Molybdoenzyme molybdenum cofactor + AMP + H2O (R09735, EC 2.10.1.1). Catalysed by gephyrin: GPHN.

## Guanine ribonucleotide degradation, GMP => Urate (module M00959, complete in this genome)
1) GMP <=> Guanosine. GMP + H2O <=> Guanosine + Orthophosphate (R01227, EC 3.1.3.5). Catalysed by 5'-nucleotidase: 102368706, NT5M, NT5C, 102375304, NT5C2, NT5C1A; 5'-nucleotidase: NT5E.
2) Guanosine <=> Guanine. Guanosine + Orthophosphate <=> Guanine + alpha-D-Ribose 1-phosphate (R02147, EC 2.4.2.1). Catalysed by purine-nucleoside phosphorylase: 102367760, PNP, 102380838; purine-nucleoside/S-methyl-5'-thioadenosine phosphorylase / adenosine deaminase: LACC1.
3) Guanine <=> Xanthine. Guanine + H2O <=> Xanthine + Ammonia (R01676, EC 3.5.4.3). Catalysed by guanine deaminase: GDA (102377100).
4) Xanthine <=> Urate. Reaction R02103 (XDH), as in step 7 of module M00958. Alternatively: Reaction R02107 (XDH), as in step 7 of module M00958.

## CMP-Neu5Ac/Neu5Gc biosynthesis, animals, UDP-GlcNAc => CMP-Neu5Ac => CMP-Neu5Gc (module M00955, complete in this genome)
1) UDP-N-acetyl-alpha-D-glucosamine <=> N-Acetyl-D-mannosamine. UDP-N-acetyl-alpha-D-glucosamine + H2O <=> N-Acetyl-D-mannosamine + UDP (R00414, EC 3.2.1.183). Catalysed by bifunctional UDP-N-acetylglucosamine 2-epimerase / N-acetylmannosamine kinase: GNE (102386832).
2) N-Acetyl-D-mannosamine <=> N-Acetyl-D-mannosamine 6-phosphate. ATP + N-Acetyl-D-mannosamine <=> ADP + N-Acetyl-D-mannosamine 6-phosphate (R02705, EC 2.7.1.60). Catalysed by bifunctional UDP-N-acetylglucosamine 2-epimerase / N-acetylmannosamine kinase: GNE.
3) N-Acetyl-D-mannosamine 6-phosphate <=> N-Acetylneuraminate 9-phosphate. N-Acetylneuraminate 9-phosphate + Orthophosphate <=> N-Acetyl-D-mannosamine 6-phosphate + Phosphoenolpyruvate + H2O (R04435, EC 2.5.1.56, 2.5.1.57). Catalysed by sialic acid synthase: NANS (102371122).
4) N-Acetylneuraminate 9-phosphate <=> N-Acetylneuraminate. N-Acetylneuraminate 9-phosphate + H2O <=> N-Acetylneuraminate + Orthophosphate (R01805, EC 3.1.3.29). Catalysed by N-acylneuraminate-9-phosphatase: NANP (102376523).
5) N-Acetylneuraminate <=> CMP-N-acetylneuraminate. CTP + N-Acetylneuraminate <=> Diphosphate + CMP-N-acetylneuraminate (R01117, EC 2.7.7.43). Catalysed by N-acylneuraminate/3-deoxy-D-glycero-D-galacto-nononate cytidylyltransferase: CMAS (102377821).
6) CMP-N-acetylneuraminate <=> CMP-N-glycoloylneuraminate. Reaction R01115. No gene is listed for this step.

## Thyroid hormone biosynthesis, tyrosine => triiodothyronine/thyroxine (module M00043, complete in this genome)
1) L-Tyrosine <=> 3-Iodo-L-tyrosine. Hydroiodic acid + 3-Iodo-L-tyrosine <=> Iodine + L-Tyrosine (R03539, EC 1.11.1.8). Catalysed by thyroid peroxidase: TPO (102375780).
2) 3-Iodo-L-tyrosine <=> 3,5-Diiodo-L-tyrosine. Hydroiodic acid + 3,5-Diiodo-L-tyrosine <=> 3-Iodo-L-tyrosine + Iodine (R03973, EC 1.11.1.8). Catalysed by thyroid peroxidase: TPO.
3) 3,5-Diiodo-L-tyrosine <=> Triiodothyronine. 3-Iodo-L-tyrosine + 3,5-Diiodo-L-tyrosine + Hydrogen peroxide <=> Triiodothyronine + Dehydroalanine + 2 H2O (R03953, EC 1.11.1.8). Catalysed by thyroid peroxidase: TPO.
4) From the product of step 2: 3,5-Diiodo-L-tyrosine <=> Thyroxine. 2 3,5-Diiodo-L-tyrosine + Hydrogen peroxide <=> Thyroxine + Dehydroalanine + 2 H2O (R03208, EC 1.11.1.8). Catalysed by thyroid peroxidase: TPO.

## Methionine degradation (module M00035, complete in this genome)
1) L-Methionine <=> S-Adenosyl-L-methionine. Reaction R00177 (102369974, MAT2A, 102380931, MAT2B), as in step 1 of module M00034.
2) S-Adenosyl-L-methionine <=> S-Adenosyl-L-homocysteine. S-Adenosyl-L-methionine + DNA cytosine <=> S-Adenosyl-L-homocysteine + 5-Methylcytosine in DNA (R04858, EC 2.1.1.37). Catalysed by DNA (cytosine-5)-methyltransferase 1: DNMT1 (102381893); DNA (cytosine-5)-methyltransferase 3: DNMT3A (102368302).
3) S-Adenosyl-L-homocysteine <=> L-Homocysteine. S-Adenosyl-L-homocysteine + H2O <=> Adenosine + L-Homocysteine (R00192, EC 3.13.2.1). Catalysed by adenosylhomocysteinase: AHCYL1 (102374948), AHCYL2 (102380275), AHCY (102387532).
4) L-Serine + L-Homocysteine <=> L-Cystathionine. L-Serine + L-Homocysteine <=> L-Cystathionine + H2O (R01290, EC 4.2.1.22). Catalysed by cystathionine beta-synthase: 102379548, 102382178.

## Adenine ribonucleotide biosynthesis, IMP => ADP,ATP (module M00049, complete in this genome)
1) IMP <=> N6-(1,2-Dicarboxyethyl)-AMP. GTP + IMP + L-Aspartate <=> GDP + Orthophosphate + N6-(1,2-Dicarboxyethyl)-AMP (R01135, EC 6.3.4.4). Catalysed by adenylosuccinate synthase: ADSS2 (102388011), 112549301.
2) N6-(1,2-Dicarboxyethyl)-AMP <=> AMP. N6-(1,2-Dicarboxyethyl)-AMP <=> Fumarate + AMP (R01083, EC 4.3.2.2). Catalysed by adenylosuccinate lyase: ADSL.
3) AMP => ADP. ATP + AMP <=> 2 ADP (R00127, EC 2.7.4.3). Catalysed by adenylate kinase: AK5 (102370032), 102374312, AK4 (102382422), AK7 (102383283), AK8 (102384124), AK1 (102386201), AK2 (102388426); adenylate kinase: AK6 (102385956); adenylate/nucleoside-diphosphate kinase: AK9. Alternatively: Nucleoside triphosphate + AMP <=> NDP + ADP (R00333, EC 2.7.4.10). Catalysed by nucleoside-triphosphate--adenylate kinase: AK3 (102371482).
4) ADP <=> ATP. ATP + NDP <=> ADP + Nucleoside triphosphate (R00331, EC 2.7.4.6). Catalysed by nucleoside-diphosphate kinase: NME6, 102374217, 102374469, NME3, NME7, 102388800; adenylate/nucleoside-diphosphate kinase: AK9.

## Inositol phosphate metabolism, PI=> PIP2 => Ins(1,4,5)P3 => Ins(1,3,4,5)P4 (module M00130, complete in this genome)
1) 1-Phosphatidyl-D-myo-inositol <=> 1-Phosphatidyl-1D-myo-inositol 4-phosphate. ATP + 1-Phosphatidyl-D-myo-inositol <=> ADP + 1-Phosphatidyl-1D-myo-inositol 4-phosphate (R03361, EC 2.7.1.67). Catalysed by phosphatidylinositol 4-kinase A: PI4KA (102387430); phosphatidylinositol 4-kinase type 2: PI4K2B (102371905), PI4K2A (102382341); phosphatidylinositol 4-kinase B: 102369174, 102378320.
2) 1-Phosphatidyl-1D-myo-inositol 4-phosphate <=> 1-Phosphatidyl-D-myo-inositol 4,5-bisphosphate. ATP + 1-Phosphatidyl-1D-myo-inositol 4-phosphate <=> ADP + 1-Phosphatidyl-D-myo-inositol 4,5-bisphosphate (R03469, EC 2.7.1.68). Catalysed by 1-phosphatidylinositol-4-phosphate 5-kinase: PIP5K1A (102371844), PIP5K1C (102381237), PIP5K1B (102388681); phosphatidylinositol-4-phosphate 5-kinase-like protein 1: PIP5KL1 (102385447).
3) 1-Phosphatidyl-D-myo-inositol 4,5-bisphosphate <=> D-myo-Inositol 1,4,5-trisphosphate. 1-Phosphatidyl-D-myo-inositol 4,5-bisphosphate + H2O <=> D-myo-Inositol 1,4,5-trisphosphate + 1,2-Diacyl-sn-glycerol (R03435, EC 3.1.4.11). Catalysed by phosphatidylinositol phospholipase C, gamma-1: 102368895, PLCG1 (102369875); phosphatidylinositol phospholipase C, delta: PLCD1 (102368121), PLCD3 (102387019); phosphatidylinositol phospholipase C, beta: PLCB3 (102371353), PLCB4 (102379390), PLCB2 (102381048), PLCB1 (102381939); phosphatidylinositol phospholipase C, gamma-2: PLCG2 (102378303); phosphatidylinositol phospholipase C, epsilon: PLCE1 (102373514); phosphatidylinositol phospholipase C, zeta: PLCZ1 (102382411); phosphatidylinositol phospholipase C, eta: PLCH2 (102370362), PLCH1 (102386888).
4) D-myo-Inositol 1,4,5-trisphosphate <=> 1D-myo-Inositol 1,3,4,5-tetrakisphosphate. ATP + D-myo-Inositol 1,4,5-trisphosphate <=> ADP + 1D-myo-Inositol 1,3,4,5-tetrakisphosphate (R03433, EC 2.7.1.127). Catalysed by 1D-myo-inositol-triphosphate 3-kinase: ITPKA (102386260), ITPKB (102387313).

## Inositol phosphate metabolism, Ins(1,3,4,5)P4 => Ins(1,3,4)P3 => myo-inositol (module M00131, complete in this genome)
1) 1D-myo-Inositol 1,3,4,5-tetrakisphosphate <=> 1D-myo-Inositol 1,3,4-trisphosphate. 1D-myo-Inositol 1,3,4,5-tetrakisphosphate + H2O <=> 1D-myo-Inositol 1,3,4-trisphosphate + Orthophosphate (R03430, EC 3.1.3.56). Catalysed by inositol polyphosphate 5-phosphatase INPP5A: 102368100; inositol polyphosphate 5-phosphatase INPP5J/K: INPP5K (102367974), INPP5J (102382432).
2) 1D-myo-Inositol 1,3,4-trisphosphate <=> D-myo-Inositol 3,4-bisphosphate. 1D-myo-Inositol 1,3,4-trisphosphate + H2O <=> D-myo-Inositol 3,4-bisphosphate + Orthophosphate (R03427, EC 3.1.3.57). Catalysed by inositol polyphosphate 1-phosphatase: INPP1 (102386296).
3) D-myo-Inositol 3,4-bisphosphate <=> 1D-myo-Inositol 3-phosphate. D-myo-Inositol 3,4-bisphosphate + H2O <=> 1D-myo-Inositol 3-phosphate + Orthophosphate (R04372, EC 3.1.3.66). Catalysed by inositol polyphosphate-4-phosphatase: INPP4B (102370491), INPP4A (102374238).
4) 1D-myo-Inositol 3-phosphate <=> myo-Inositol. 1D-myo-Inositol 3-phosphate + H2O <=> myo-Inositol + Orthophosphate (R01187, EC 3.1.3.25). Catalysed by myo-inositol-1(or 4)-monophosphatase: IMPA2 (102371174), IMPA1 (102379346).

## Glycosaminoglycan biosynthesis, linkage tetrasaccharide (module M00057, complete in this genome)
1) [Protein]-L-serine <=> (Xyl)1 (Ser)1. UDP-D-xylose + [Protein]-L-serine <=> UDP + G00154 (R05925, EC 2.4.2.26). Catalysed by protein xylosyltransferase: XYLT2 (102369712), XYLT1 (102382672).
2) (Xyl)1 (Ser)1 <=> (Gal)1 (Xyl)1 (Ser)1. UDP-D-galactose + G00154 <=> UDP + G00155 (R05926, EC 2.4.1.133). Catalysed by xylosylprotein 4-beta-galactosyltransferase: B4GALT7 (112547986).
3) (Gal)1 (Xyl)1 (Ser)1 <=> (Gal)2 (Xyl)1 (Ser)1. UDP-D-galactose + G00155 <=> UDP + G00156 (R05927, EC 2.4.1.134). Catalysed by galactosylxylosylprotein 3-beta-galactosyltransferase: B3GALT6 (102373206).
4) (Gal)2 (Xyl)1 (Ser)1 <=> (Gal)2 (GlcA)1 (Xyl)1 (Ser)1. UDP-D-glucuronate + G00156 <=> UDP + G00157 (R05928, EC 2.4.1.135). Catalysed by galactosylgalactosylxylosylprotein 3-beta-glucuronosyltransferase 3: B3GAT3 (102375316).

## Melatonin biosynthesis, animals, tryptophan => serotonin => melatonin (module M00037, complete in this genome)
1) L-Tryptophan <=> 5-Hydroxy-L-tryptophan. Tetrahydrobiopterin + L-Tryptophan + Oxygen <=> 5-Hydroxy-L-tryptophan + Dihydrobiopterin + H2O (R01814, EC 1.14.16.4). Catalysed by tryptophan 5-monooxygenase: TPH2 (102376121), TPH1 (102380987).
2) 5-Hydroxy-L-tryptophan <=> Serotonin. 5-Hydroxy-L-tryptophan <=> Serotonin + CO2 (R02701, EC 4.1.1.28). Catalysed by aromatic-L-amino-acid/L-tryptophan decarboxylase: DDC.
3) Serotonin <=> N-Acetylserotonin. Acetyl-CoA + Serotonin <=> CoA + N-Acetylserotonin (R02911, EC 2.3.1.87). Catalysed by arylalkylamine N-acetyltransferase: AANAT (102385650).
4) N-Acetylserotonin <=> Melatonin. S-Adenosyl-L-methionine + N-Acetylserotonin <=> S-Adenosyl-L-homocysteine + Melatonin (R03130, EC 2.1.1.4). Catalysed by acetylserotonin O-methyltransferase: ASMT (102386765).

## Histidine degradation, histidine => N-formiminoglutamate => glutamate (module M00045, complete in this genome)
1) L-Histidine <=> Urocanate. L-Histidine <=> Urocanate + Ammonia (R01168, EC 4.3.1.3). Catalysed by histidine ammonia-lyase: 102384305.
2) Urocanate <=> 4-Imidazolone-5-propanoate. 4-Imidazolone-5-propanoate <=> Urocanate + H2O (R02914, EC 4.2.1.49). Catalysed by urocanate hydratase: UROC1 (102385491).
3) 4-Imidazolone-5-propanoate <=> N-Formimino-L-glutamate. 4-Imidazolone-5-propanoate + H2O <=> N-Formimino-L-glutamate (R02288, EC 3.5.2.7). Catalysed by imidazolonepropionase: AMDHD1 (102386286).
4) N-Formimino-L-glutamate <=> N-Formyl-L-glutamate. Reaction R02286. No gene is listed for this step.
5) N-Formyl-L-glutamate <=> L-Glutamate. Reaction R00525. No gene is listed for this step.
  Alternative to steps 4-5: N-Formimino-L-glutamate <=> L-Glutamate. 5-Formiminotetrahydrofolate + L-Glutamate <=> Tetrahydrofolate + N-Formimino-L-glutamate (R02287, EC 2.1.2.5). Catalysed by glutamate formiminotransferase / formiminotetrahydrofolate cyclodeaminase: FTCD (102375778).

## Glycine cleavage system (module M00621, complete in this genome)
1) Glycine + Lipoylprotein <=> [Protein]-S8-aminomethyldihydrolipoyllysine + CO2 (R03425, EC 1.4.4.2). Catalysed by glycine cleavage system P protein (glycine dehydrogenase): GLDC (102383272).
2) [Protein]-S8-aminomethyldihydrolipoyllysine + Tetrahydrofolate <=> Dihydrolipoylprotein + 5,10-Methylenetetrahydrofolate + Ammonia (R04125, EC 2.1.2.10). Catalysed by glycine cleavage system T protein (aminomethyltransferase): AMT (102378616).
3) Dihydrolipoylprotein <=> Lipoylprotein. Dihydrolipoylprotein + NAD+ <=> Lipoylprotein + NADH + H+ (R03815, EC 1.8.1.4). Catalysed by dihydrolipoyl dehydrogenase: DLD.
4) From the substrate of step 2: Glycine + Tetrahydrofolate <=> Ammonia + 5,10-Methylenetetrahydrofolate. Glycine + Tetrahydrofolate + NAD+ <=> 5,10-Methylenetetrahydrofolate + Ammonia + CO2 + NADH + H+ (R01221, EC 1.4.1.27). Catalysed by glycine cleavage system P protein (glycine dehydrogenase): GLDC; dihydrolipoyl dehydrogenase: DLD; glycine cleavage system T protein (aminomethyltransferase): AMT; glycine cleavage system H protein: GCSH (102374901).

## Galactose degradation, Leloir pathway, galactose => alpha-D-glucose-1P (module M00632, complete in this genome)
1) D-Galactose <=> alpha-D-Galactose (R10619, EC 5.1.3.3). Catalysed by aldose 1-epimerase: GALM (102380414).
2) alpha-D-Galactose <=> alpha-D-Galactose 1-phosphate. ATP + alpha-D-Galactose <=> ADP + alpha-D-Galactose 1-phosphate (R01092, EC 2.7.1.6). Catalysed by galactokinase: GALK1 (102379333).
3) alpha-D-Galactose 1-phosphate + UDP-glucose <=> UDP-alpha-D-galactose + D-Glucose 1-phosphate. UDP-glucose + alpha-D-Galactose 1-phosphate <=> D-Glucose 1-phosphate + UDP-alpha-D-galactose (R00955, EC 2.7.7.12). Catalysed by UDPglucose--hexose-1-phosphate uridylyltransferase: GALT (102388113).
4) UDP-alpha-D-galactose <=> UDP-glucose. UDP-glucose <=> UDP-alpha-D-galactose (R00291, EC 5.1.3.2). Catalysed by UDP-glucose 4-epimerase: GALE (102385094).

## Sulfoglycolipids biosynthesis, ceramide/1-alkyl-2-acylglycerol => sulfatide/seminolipid (module M00067, complete in this genome)
1) N-Acylsphingosine <=> Galactosylceramide. UDP-alpha-D-galactose + N-Acylsphingosine <=> UDP + Galactosylceramide (R01500, EC 2.4.1.47). Catalysed by ceramide galactosyltransferase: UGT8 (102382334), 102384980.
2) Galactosylceramide <=> Sulfatide. 3'-Phosphoadenylyl sulfate + Galactosylceramide <=> Adenosine 3',5'-bisphosphate + Sulfatide (R04017, EC 2.8.2.11). Catalysed by galactosylceramide sulfotransferase: GAL3ST1 (102371784).
3) New starting compound: 1-Alkyl-2-acylglycerol <=> Galactosyl-1-alkyl-2-acylglycerol. 1-Alkyl-2-acylglycerol + UDP-alpha-D-galactose <=> Galactosyl-1-alkyl-2-acylglycerol + UDP (R10804, EC 2.4.1.47). Catalysed by ceramide galactosyltransferase: UGT8, 102384980.
4) Galactosyl-1-alkyl-2-acylglycerol <=> Seminolipid. 3'-Phosphoadenylyl sulfate + Galactosyl-1-alkyl-2-acylglycerol <=> Adenosine 3',5'-bisphosphate + Seminolipid (R10805, EC 2.8.2.11). Catalysed by galactosylceramide sulfotransferase: GAL3ST1.

## Dermatan sulfate degradation (module M00076, complete in this genome)
1) Dermatan sulfate <=> (GalNAc)2 (GlcA)1 (LIdoA)1 (S)3. Reaction R07820. No gene is listed for this step.
2) (GalNAc)2 (GlcA)1 (LIdoA)1 (S)3 <=> (GalNAc)2 (GlcA)1 (LIdoA)1 (S)2. G13041 + H2O <=> G13042 + Sulfate (R07821, EC 3.1.6.13). Catalysed by iduronate 2-sulfatase: IDS.
3) (GalNAc)2 (GlcA)1 (LIdoA)1 (S)2 <=> (GalNAc)2 (GlcA)1 (S)2. G13042 + H2O <=> G12336 + L-Iduronic acid (R07822, EC 3.2.1.76). Catalysed by L-iduronidase: IDUA.
